A KEGG organism pathway
Organism: Mycobacterium tuberculosis Erdman = ATCC 35801 (Prokaryotes > Bacteria > Actinomycetota > Mycobacterium)
Projected from a reference pathway through KEGG orthologs, so not all of it need apply to this organism.

## Interactions and regulation (reference wiring, genes placed by orthology)
- Key: -> activation, -| inhibition, => induced expression, =| repressed expression, --- binding, -+- dissociation, ..> indirect effect, -/- lost interaction, ... state change.
- Sulfate/Thiosulfate is linked to the complex of cysA1 + cysW + cysT (relation type not given)
- Orthophosphate is linked to the complex of pstB/phoT + pstA1/pstA2 + pstC2/pstC1 + pstS3/pstS2/pstS1 (relation type not given)
- Lipopolysaccharide is linked to the complex of rfbE + rfbD (relation type not given)
- Molybdate is linked to the complex of modC + modB + modA (relation type not given)
- Ciprofloxacin/Norfloxacin/Moxifloxacin is linked to the complex of ERDMAN_2951 [fluoroquinolone transport system ATP-binding protein] + ERDMAN_2950 [fluoroquinolone transport system permease protein] + ERDMAN_2949 [fluoroquinolone transport system permease protein] (relation type not given)
- Maltose/Maltodextrin is linked to sugC/ERDMAN_2251 [msmX] (relation type not given)
- Betaine/Choline/L-Proline is linked to the complex of proV + proZ/proW + proX (relation type not given)
- Galactose oligosaccharide/Cyclomaltodextrin/Maltodextrin is linked to sugC/ERDMAN_2251 [msmX] (relation type not given)
- Melibiose/Raffinose/Isomaltotriose is linked to sugC/ERDMAN_2251 [msmX] (relation type not given)
- Mannitol/D-Sorbitol is linked to sugC/ERDMAN_2251 [msmX] (relation type not given)
- Sucrose/Maltose/alpha,alpha-Trehalose is linked to sugC/ERDMAN_2251 [msmX] (relation type not given)
- Oligopeptide is linked to the complex of dppD + dppC + dppB + dppA (relation type not given)
- alpha,alpha-Trehalose/Maltose is linked to the complex of sugB + sugA + lpqY (relation type not given)
- Glutathione is linked to the complex of oppD + oppC + oppB + oppA (relation type not given)
- Cellobiose is linked to sugC/ERDMAN_2251 [msmX] (relation type not given)
- alpha-1,5-L-Arabinobiose/alpha-1,5-L-Arabinotriose/alpha-1,5-L-Arabinotetraose is linked to sugC/ERDMAN_2251 [msmX] (relation type not given)
- Chitobiose is linked to sugC/ERDMAN_2251 [msmX] (relation type not given)
- Phospholipid is linked to the complex of mkl + yrbE3A group (yrbE3A, yrbE3B, yrbE1A, yrbE1B, yrbE2A, yrbE2B, yrbE4B, yrbE4A) + mce3A group (mce3A, mce3B, mce3C, mce3D, lprM, mce3F, mce1A, mce1B, mce1C, lprK, mce1F, mce2A, mce2B, mce2C, mce2D, lprL, mce2F, mce4F, lprN, mce4D, mce4C, mce4B, mce4A, mce1D) (relation type not given)
- D-Glucose/D-Mannose is linked to sugC/ERDMAN_2251 [msmX] (relation type not given)
- Biotin is linked to ERDMAN_2547 [ecfT] (relation type not given)
- sn-Glycerol 3-phosphate is linked to the complex of ugpC + ugpE + ugpA + ugpB (relation type not given)

## Genes
- subI (ERDMAN_2637): sulfate-binding lipoprotein [K23163]
- cysT (ERDMAN_2636): sulfate-transport integral membrane protein ABCtransporter [K02046]
- cysW (ERDMAN_2635): sulfate-transport integral membrane protein ABCtransporter [K02047]
- cysA1 (ERDMAN_2634): sulfate-transport ATP-binding protein ABCtransporter [K02045; EC 7.3.2.3]
- modA (ERDMAN_2046): molybdate-binding lipoprotein [K02020]
- modB (ERDMAN_2047): molbdenum-transport integral membrane proteinABC transporter [K02018]
- modC (ERDMAN_2048): molybdenum ABC transporter ATP-binding protein [K02017; EC 7.3.2.5]
- proX (ERDMAN_4120): osmoprotectant (glycinebetaine/carnitine/choline/L-proline) binding lipoprotein [K05845]
- proZ (ERDMAN_4117): osmoprotectant (glycinebetaine/carnitine/choline/L-proline) transport integralmembrane protein ABC transporter [K05846]
- proW (ERDMAN_4118): osmoprotectant (glycinebetaine/carnitine/choline/L-proline) transport integralmembrane protein ABC transporter [K05846]
- proV (ERDMAN_4119): osmoprotectant (glycinebetaine/carnitine/choline/L-proline) transportATP-binding protein ABC transporter [K05847; EC 7.6.2.9]
- ERDMAN_2251: sugar-transport ATP-binding protein ABCtransporter [K10112; EC 7.5.2.-]
- sugC (ERDMAN_1384): sugar-transport ATP-binding protein ABCtransporter [K10112; EC 7.5.2.-]
- lpqY (ERDMAN_1381): sugar-binding lipoprotein LpqY [K10236]
- sugA (ERDMAN_1382): sugar-transport integral membrane protein ABCtransporter [K10237]
- sugB (ERDMAN_1383): sugar-transport integral membrane protein ABCtransporter [K10238]
- mce3A (ERDMAN_2165): MCE-family protein [K02067]
- mce3B (ERDMAN_2166): MCE-family protein [K02067]
- mce3C (ERDMAN_2167): MCE-family protein [K02067]
- mce3D (ERDMAN_2168): MCE-family protein [K02067]
- lprM (ERDMAN_2169): MCE-family lipoprotein [K02067]
- mce3F (ERDMAN_2170): MCE-family protein [K02067]
- mce1A (ERDMAN_0194): MCE-family protein [K02067]
- mce1B (ERDMAN_0195): MCE-family protein [K02067]
- mce1C (ERDMAN_0196): MCE-family protein [K02067]
- lprK (ERDMAN_0198): MCE-family lipoprotein [K02067]
- mce1F (ERDMAN_0199): MCE-family protein [K02067]
- mce2A (ERDMAN_0647): MCE-family protein [K02067]
- mce2B (ERDMAN_0648): MCE-family protein [K02067]
- mce2C (ERDMAN_0650): MCE-family protein [K02067]
- mce2D (ERDMAN_0651): MCE-family protein [K02067]
- lprL (ERDMAN_0652): MCE-family lipoprotein [K02067]
- mce2F (ERDMAN_0653): MCE-family protein [K02067]
- mce4F (ERDMAN_3835): MCE-family protein [K02067]
- lprN (ERDMAN_3836): MCE-family lipoprotein [K02067]
- mce4D (ERDMAN_3837): MCE-family protein [K02067]
- mce4C (ERDMAN_3838): MCE-family protein [K02067]
- mce4B (ERDMAN_3839): MCE-family protein [K02067]
- mce4A (ERDMAN_3840): MCE-family protein [K02067]
- mce1D (ERDMAN_0197): MCE-family protein [K02067]
- yrbE3A (ERDMAN_2163): integral membrane protein [K02066]
- yrbE3B (ERDMAN_2164): integral membrane protein [K02066]
- yrbE1A (ERDMAN_0192): integral membrane protein [K02066]
- yrbE1B (ERDMAN_0193): integral membrane protein [K02066]
- yrbE2A (ERDMAN_0645): integral membrane protein [K02066]
- yrbE2B (ERDMAN_0646): integral membrane protein [K02066]
- yrbE4B (ERDMAN_3841): integral membrane protein [K02066]
- yrbE4A (ERDMAN_3842): integral membrane protein [K02066]
- mkl (ERDMAN_0725): ribonucleotide ABC transporter ATP-bindingprotein [K02065]
- ugpB (ERDMAN_3106): sn-glycerol-3-phosphate-binding lipoprotein [K05813]
- ugpA (ERDMAN_3108): sn-glycerol-3-phosphate transport integralmembrane protein ABC transporter [K05814]
- ugpE (ERDMAN_3107): sn-glycerol-3-phosphate transport integralmembrane protein ABC transporter [K05815]
- ugpC (ERDMAN_3105): sn-glycerol-3-phosphate transport ATP-bindingprotein ABC transporter [K05816; EC 7.6.2.10]
- pstS3 (ERDMAN_1029): periplasmic phosphate-binding lipoprotein [K02040]
- pstS2 (ERDMAN_1033): periplasmic phosphate-binding lipoprotein [K02040]
- pstS1 (ERDMAN_1035): periplasmic phosphate-binding lipoprotein [K02040]
- pstC2 (ERDMAN_1030): phosphate ABC transporter transmembrane protein [K02037]
- pstC1 (ERDMAN_1036): phosphate ABC transporter transmembrane protein [K02037]
- pstA1 (ERDMAN_1031): phosphate ABC transporter transmembrane protein [K02038]
- pstA2 (ERDMAN_1037): phosphate ABC transporter transmembrane protein [K02038]
- pstB (ERDMAN_1034): phosphate ABC transporter ATP-binding protein [K02036; EC 7.3.2.1]
- phoT (ERDMAN_0903): phosphate ABC transporter ATP-binding protein [K02036; EC 7.3.2.1]
- dppA (ERDMAN_4013): periplasmic dipeptide-binding lipoprotein [K15580]
- dppB (ERDMAN_4012): peptide ABC transporter transmembrane protein [K15581]
- dppC (ERDMAN_4011): peptide ABC transporter transmembrane protein [K15582]
- dppD (ERDMAN_4010): peptide ABC transporter ATP-binding protein [K10823, K15583]
- oppA (ERDMAN_1429): periplasmic oligopeptide-binding lipoprotein [K13889]
- oppB (ERDMAN_1432): oligopeptide-transport integral membraneprotein ABC transporter [K13890]
- oppC (ERDMAN_1431): oligopeptide-transport integral membraneprotein ABC transporter [K13891]
- oppD (ERDMAN_1430): oligopeptide-transport ATP-binding protein ABCtransporter [K13892]
- ERDMAN_2547: hypothetical protein [K16785]
- rfbD (ERDMAN_4149): O-antigen/lipopolysaccharide transport integralmembrane protein ABC transporter [K09690]
- rfbE (ERDMAN_4147): o-antigen/lipopolysaccharide transportATP-binding protein ABC transporter [K09691; EC 7.5.2.14]
- ERDMAN_2949: antibiotic ABC transporter transmembraneprotein [K16905]
- ERDMAN_2950: antibiotic ABC transporter transmembraneprotein [K16906]
- ERDMAN_2951: antibiotic ABC transporter ATP-binding protein [K16907; EC 7.6.2.-]
- ftsX (ERDMAN_3397): putative cell division protein [K09811]
- ftsE (ERDMAN_3398): putative cell division ATP-binding protein [K09812]
- ERDMAN_1509: drugs-transport transmembrane ATP-bindingprotein ABC transporter [K14698; EC 7.-.-.-]
- ERDMAN_1510: drugs-transport transmembrane ATP-bindingprotein ABC transporter [K14699; EC 7.-.-.-]
- ERDMAN_0220: drugs-transport transmembrane ATP-bindingprotein ABC transporter [K18894]
- ERDMAN_1422: drugs-transport transmembrane ATP-bindingprotein ABC transporter [K18887]
- cydC (ERDMAN_1780): cytochrome' transport transmembrane ATP-bindingprotein ABC transporter [K16012]
- cydD (ERDMAN_1781): vytochrome' transport transmembrane ATP-bindingprotein ABC transporter [K16013]
- ERDMAN_2009: drugs-transport transmembrane ATP-bindingprotein ABC transporter [K02471]

Name of this pathway: ABC transporters - Mycobacterium tuberculosis Erdman = ATCC 35801
KEGG pathway mtn02010
Class: Environmental Information Processing > Membrane transport

The ATP-binding cassette (ABC) transporters form one of the largest known protein families, and are widespread in bacteria, archaea, and eukaryotes. They couple ATP hydrolysis to active transport of a wide variety of substrates such as ions, sugars, lipids, sterols, peptides, proteins, and drugs. The structure of a prokaryotic ABC transporter usually consists of three components; typically two integral membrane proteins each having six transmembrane segments, two peripheral proteins that bind and hydrolyze ATP, and a periplasmic (or lipoprotein) substrate-binding protein. Many of the genes for the three components form operons as in fact observed in many bacterial and archaeal genomes. On the other hand, in a typical eukaryotic ABC transporter, the membrane spanning protein and the ATP-binding protein are fused, forming a multi-domain protein with the membrane-spanning domain (MSD) and the nucleotide-binding domain (NBD).
